A KEGG organism pathway
Organism: Chlamydia trachomatis G/11222 (Prokaryotes > Bacteria > Chlamydiota > Chlamydia)
Derived from the reference map by orthology, which does not show that the pathway is active here.

[Reactions]
- Cys-Gly => Glycine + L-Cysteine. Cys-Gly + H2O <=> L-Cysteine + Glycine (R00899, EC 3.4.11.1). Catalysed by leucyl aminopeptidase: G11222_00240.
- R-S-Cysteinylglycine => S-Substituted L-cysteine + Glycine. R-S-Cysteinylglycine + H2O <=> S-Substituted L-cysteine + Glycine (R04951, EC 3.4.11.1). Catalysed by leucyl aminopeptidase: G11222_00240.
- NADP+ => NADPH. 6-Phospho-D-gluconate + NADP+ <=> D-Ribulose 5-phosphate + CO2 + NADPH + H+ (R01528, EC 1.1.1.44). Catalysed by 6-phosphogluconate dehydrogenase: G11222_00330.
- NADP+ => NADPH. beta-D-Glucose 6-phosphate + NADP+ <=> D-Glucono-1,5-lactone 6-phosphate + NADPH + H+ (R02736, EC 1.1.1.363, 1.1.1.49). Catalysed by glucose-6-phosphate 1-dehydrogenase: G11222_00950.

[Compounds on the reference map, across all species]
NADPH; NADP+; Acetyl-CoA; L-Glutamate; Glycine; Glutathione; Ascorbate; L-Ornithine; L-Cysteine; Glutathione disulfide; Putrescine; L-Amino acid; Spermidine; gamma-L-Glutamyl-L-cysteine; Spermine; RX; Cys-Gly; Cadaverine; 5-Oxoproline; Trypanothione; R-S-Glutathione; Trypanothione disulfide; Bis-gamma-glutamylcystine; (5-L-Glutamyl)-L-amino acid; Dehydroascorbate; S-Substituted L-cysteine; S-Substituted N-acetyl-L-cysteine; R-S-Cysteinylglycine; Glutathionylspermidine; Glutathionylspermine; Bis(glutathionyl)spermine; Bis(glutathionyl)spermine disulfide; Aminopropylcadaverine; Glutathionylaminopropylcadaverine; Homotrypanothione; Homotrypanothione disulfide; Tryparedoxin; Tryparedoxin disulfide

The pathway described above: Glutathione metabolism - Chlamydia trachomatis G/11222
KEGG pathway ctq00480
Class: Metabolism > Metabolism of other amino acids

[Related pathways]
- Alanine, aspartate and glutamate metabolism; Cysteine and methionine metabolism
